Pyrimidine metabolism - Chryseobacterium sp. KCF3-3
KEGG pathway chrk00240
Organism: Chryseobacterium sp. KCF3-3 (Prokaryotes > Bacteria > Bacteroidota > Chryseobacterium)
Projected from a reference pathway through KEGG orthologs, so not all of it need apply to this organism.
Only part of this genome's gene assignments is listed here.
Class: Metabolism > Nucleotide metabolism

Pyrimidine ribonucleotide biosynthesis, UMP => UDP/UTP,CDP/CTP (module M00052, partly present)
Step 1: UMP <=> UDP. ATP + UMP <=> ADP + UDP (R00158, EC 2.7.4.22). Catalysed by uridylate kinase: pyrH (KCF3NO3_37990).
Step 2: UDP <=> UTP. Reaction R00156.
Step 3: UTP => CTP. ATP + UTP + Ammonia <=> ADP + Orthophosphate + CTP (R00571, EC 6.3.4.2). Catalysed by CTP synthase: KCF3NO3_08520. Alternatively: ATP + UTP + L-Glutamine + H2O <=> ADP + Orthophosphate + CTP + L-Glutamate (R00573, EC 6.3.4.2). Catalysed by CTP synthase: KCF3NO3_08520.
Step 4: CTP <=> CDP. Reaction R00570.

Further reactions
L-Glutamine => Carbamoyl phosphate. 2 ATP + L-Glutamine + HCO3- + H2O <=> 2 ADP + Orthophosphate + L-Glutamate + Carbamoyl phosphate (R00575, EC 6.3.5.5). Catalysed by carbamoyl-phosphate synthase large subunit: carB (KCF3NO3_32220).
Carbamoyl phosphate => N-Carbamoyl-L-aspartate. Carbamoyl phosphate + L-Aspartate <=> Orthophosphate + N-Carbamoyl-L-aspartate (R01397, EC 2.1.3.2). Catalysed by aspartate carbamoyltransferase catalytic subunit: pyrB (KCF3NO3_32200).
Uracil => UMP. UMP + Diphosphate <=> Uracil + 5-Phospho-alpha-D-ribose 1-diphosphate (R00966, EC 2.4.2.9). Catalysed by uracil phosphoribosyltransferase: upp (KCF3NO3_06640).
UMP => Uridine. UMP + H2O <=> Uridine + Orthophosphate (R00963, EC 3.1.3.5). Catalysed by 5'/3'-nucleotidase: surE (KCF3NO3_15930).
Uridine => UMP. ATP + Uridine <=> ADP + UMP (R00964, EC 2.7.1.48). Catalysed by uridine kinase: udk (KCF3NO3_41940).
Uridine => UMP. UTP + Uridine <=> UDP + UMP (R00967). Catalysed by uridine kinase: udk.
Uridine => UMP. GTP + Uridine <=> GDP + UMP (R00968, EC 2.7.1.48). Catalysed by uridine kinase: udk.
Uridine => UMP. ITP + Uridine <=> IDP + UMP (R00970). Catalysed by uridine kinase: udk.
Uridine => UMP. dGTP + Uridine <=> dGDP + UMP (R01880). Catalysed by uridine kinase: udk.
Uridine => UMP. dTTP + Uridine <=> dTDP + UMP (R02097). Catalysed by uridine kinase: udk.
Uridine => UMP. dCTP + Uridine <=> dCDP + UMP (R02327). Catalysed by uridine kinase: udk.
Uridine => UMP. dUTP + Uridine <=> dUDP + UMP (R02332). Catalysed by uridine kinase: udk.
dUMP => Deoxyuridine. dUMP + H2O <=> Deoxyuridine + Orthophosphate (R02102, EC 3.1.3.5). Catalysed by 5'/3'-nucleotidase: surE.
dTMP => Thymidine. dTMP + H2O <=> Thymidine + Orthophosphate (R01569, EC 3.1.3.5). Catalysed by 5'/3'-nucleotidase: surE.
Cytidine => CMP. ATP + Cytidine <=> ADP + CMP (R00513, EC 2.7.1.48). Catalysed by uridine kinase: udk.
CMP => Cytidine. CMP + H2O <=> Cytidine + Orthophosphate (R00511, EC 3.1.3.5). Catalysed by 5'/3'-nucleotidase: surE.
Cytidine => CMP. UTP + Cytidine <=> UDP + CMP (R00516). Catalysed by uridine kinase: udk.
CMP <=> CDP. ATP + CMP <=> ADP + CDP (R00512, EC 2.7.4.25). Catalysed by CMP/dCMP kinase: cmk (KCF3NO3_37970).
dCMP => dUMP. dCMP + H2O <=> dUMP + Ammonia (R01663, EC 3.5.4.12). Catalysed by dCMP deaminase: KCF3NO3_12000.
dCMP => Deoxycytidine. dCMP + H2O <=> Deoxycytidine + Orthophosphate (R01664, EC 3.1.3.5). Catalysed by 5'/3'-nucleotidase: surE.
Deoxycytidine => dCMP. ATP + Deoxycytidine <=> ADP + dCMP (R01666, EC 2.7.1.74). Catalysed by deoxyadenosine/deoxycytidine kinase: KCF3NO3_46310.
dCMP <=> dCDP. ATP + dCMP <=> ADP + dCDP (R01665, EC 2.7.4.25). Catalysed by CMP/dCMP kinase: cmk.
Deoxycytidine => Deoxyuridine. Deoxycytidine + H2O <=> Deoxyuridine + Ammonia (R02485, EC 3.5.4.5). Catalysed by cytidine deaminase: cdd (KCF3NO3_03820).
Cytidine => CMP. GTP + Cytidine <=> GDP + CMP (R00517, EC 2.7.1.48). Catalysed by uridine kinase: udk.
Cytidine => CMP. dATP + Cytidine <=> dADP + CMP (R01548). Catalysed by uridine kinase: udk.
Cytidine => Uridine. Cytidine + H2O <=> Uridine + Ammonia (R01878, EC 3.5.4.5). Catalysed by cytidine deaminase: cdd.
Cytidine => CMP. dGTP + Cytidine <=> dGDP + CMP (R02091). Catalysed by uridine kinase: udk.
Cytidine => CMP. dCTP + Cytidine <=> dCDP + CMP (R02371). Catalysed by uridine kinase: udk.
Cytidine => CMP. dUTP + Cytidine <=> dUDP + CMP (R02372). Catalysed by uridine kinase: udk.
3'-UMP => Uridine. 3'-UMP + H2O <=> Uridine + Orthophosphate (R01877, EC 3.1.3.6). Catalysed by 5'/3'-nucleotidase: surE.
3'-CMP => Cytidine. 3'-CMP + H2O <=> Cytidine + Orthophosphate (R02370, EC 3.1.3.6). Catalysed by 5'/3'-nucleotidase: surE.
